One subsystem of bin_017 (David-Lee86/min-com-choc), a genome-scale metabolic model of an organism or community that the file does not name: 4 reactions and 1 gene.

1. RXN-18590
   L-threonate + NAD+ => 2-dehydro-L-erythronate + NADH + H+  (cytosol)
   Genes: bin_017_contig6_366528_367445_+

2. RXN-18592
   2-dehydro-L-erythronate <=> 3-dehydro-L-erythronate  (cytosol)

3. RXN-18595
   ATP + 3-dehydro-L-erythronate => ADP + 3-dehydro-4-phospho-L-erythronate + H+  (cytosol)

4. RXN-18588
   3-dehydro-4-phospho-L-erythronate + H+ => glycerone phosphate + CO2  (cytosol)

Subsystem: L-threonate degradation